One subsystem of Lactobacillus saniviri JCM 17471 = DSM 24301 (Tjmoutinho/Lactobacillus), a genome-scale metabolic model of Lacticaseibacillus saniviri JCM 17471 = DSM 24301: 8 reactions and 13 genes.
The model file names no subsystems; reactions are grouped by the subsystem or pathway that their identifiers have in BiGG, VMH, KEGG or MetaCyc, so a group may be only a fragment of its pathway.

reaction | equation | compartment | EC | gene rule | PMID
D-xylose aldose-ketose-isomerase | Xylose <-> D-Lyxulose | cytosol | 5.3.1.5 | 1293598_._4_._peg_._1036 or 1293598_._4_._peg_._140 or 1293598_._4_._peg_._1966 | -
ATP:D-xylulose 5-phosphotransferase | ATP + D-Lyxulose <-> ADP + H+ + D-Xylulose5-phosphate | cytosol | 2.7.1.17 | 1293598_._4_._peg_._294 | -
UTP:alpha-D-glucose-1-phosphate uridylyltransferase | UTP + Glucose-1-phosphate <-> PPi + UDP-glucose | cytosol | 2.7.7.9 | 1293598_._4_._peg_._2018 | -
rxn05122 | H2O + Digalacturonate <-> 2 D-Galacturonate | cytosol | 3.2.1.67 | 1293598_._4_._peg_._1810 | -
2-Dehydro-3-deoxy-D-gluconate:NAD+ 5-oxidoreductase | NAD + 2-keto-3-deoxygluconate <-> NADH + H+ + 2,5-Diketo-3-deoxy-D-gluconate | cytosol | 1.1.1.125, 1.1.1.127 | 1293598_._4_._peg_._465 or 1293598_._4_._peg_._465 | -
L-Arabitol:NADP+ 1-oxidoreductase | NADP + L-Lyxitol <-> NADPH + H+ + L-Arabinose | cytosol | 1.1.1.21 | 1293598_._4_._peg_._1188 or 1293598_._4_._peg_._1215 or 1293598_._4_._peg_._35 or 1293598_._4_._peg_._739 | -
L-Arabinose aldose-ketose-isomerase | L-Arabinose <-> L-Ribulose | cytosol | 5.3.1.4 | 1293598_._4_._peg_._114 | -
L-xylulose 1-phosphate glycolaldehyde-lyase (glycerone-phosphate-forming) | L-Xylulose 1-phosphate <-> Glycerone-phosphate + Glycolaldehyde | cytosol | 4.1.2.19 | 1293598_._4_._peg_._1286 | -

Subsystem: Pentose and glucuronate interconversions